# Cysteine and methionine metabolism - Lachnospiraceae bacterium oral taxon 500
KEGG pathway lbw00270
Organism: Lachnospiraceae bacterium oral taxon 500 (Prokaryotes > Bacteria > Clostridia > unclassified Lachnospiraceae)
Derived from the reference map by orthology, which does not show that the pathway is active here.
Class: Metabolism > Amino acid metabolism

Cysteine and methionine are sulfur-containing amino acids. Cysteine is synthesized from serine through different pathways in different organism groups. In bacteria and plants, cysteine is converted from serine (via acetylserine) by transfer of hydrogen sulfide. In animals, methionine-derived homocysteine is used as sulfur source and its condensation product with serine (cystathionine) is converted to cysteine. Cysteine is metabolized to pyruvate in multiple routes. Methionine is an essential amino acid, which animals cannot synthesize. In bacteria and plants, methionine is synthesized from aspartate. S-Adenosylmethionine (SAM), synthesized from methionine and ATP, is a methyl group donor in many important transfer reactions including DNA methylation for regulation of gene expression. SAM may also be used to regenerate methionine in the methionine salvage pathway.

## Cysteine biosynthesis, serine => cysteine (module M00021, complete in this genome)
1) L-Serine <=> O-Acetyl-L-serine. L-Serine + Acetyl-CoA <=> O-Acetyl-L-serine + CoA (R00586, EC 2.3.1.30). Catalysed by serine O-acetyltransferase: cysE (C3V36_04300).
2) O-Acetyl-L-serine + Hydrogen sulfide => L-Cysteine. O-Acetyl-L-serine + Hydrogen sulfide <=> L-Cysteine + Acetate (R00897, EC 2.5.1.47). Catalysed by cysteine synthase: cysK (C3V36_11990).

## Methionine biosynthesis, aspartate => homoserine => methionine (module M00017, partly present)
1) L-Aspartate => 4-Phospho-L-aspartate. ATP + L-Aspartate <=> ADP + 4-Phospho-L-aspartate (R00480, EC 2.7.2.4). Catalysed by aspartate kinase: C3V36_06295, C3V36_08530.
2) 4-Phospho-L-aspartate => L-Aspartate 4-semialdehyde. L-Aspartate 4-semialdehyde + Orthophosphate + NADP+ <=> 4-Phospho-L-aspartate + NADPH + H+ (R02291, EC 1.2.1.11). Catalysed by aspartate-semialdehyde dehydrogenase: asd (C3V36_11500).
3) L-Aspartate 4-semialdehyde <=> L-Homoserine. L-Homoserine + NAD+ <=> L-Aspartate 4-semialdehyde + NADH + H+ (R01773, EC 1.1.1.3). Catalysed by homoserine dehydrogenase: C3V36_08965. Alternatively: L-Homoserine + NADP+ <=> L-Aspartate 4-semialdehyde + NADPH + H+ (R01775, EC 1.1.1.3). Catalysed by homoserine dehydrogenase: C3V36_08965.
4) L-Homoserine <=> O-Succinyl-L-homoserine. Succinyl-CoA + L-Homoserine <=> CoA + O-Succinyl-L-homoserine (R01777, EC 2.3.1.46). Catalysed by homoserine O-succinyltransferase/O-acetyltransferase: C3V36_11520.
5) O-Succinyl-L-homoserine => L-Cystathionine. Reaction R03260. No gene is listed for this step.
6) From the product of step 3: L-Homoserine => O-Phospho-L-homoserine. Reaction R01771. No gene is listed for this step.
7) O-Phospho-L-homoserine => L-Cystathionine. Reaction R13363. No gene is listed for this step.
8) L-Cystathionine => L-Homocysteine. L-Cystathionine + H2O <=> L-Homocysteine + Ammonia + Pyruvate (R01286, EC 4.4.1.13). Catalysed by cysteine-S-conjugate beta-lyase: C3V36_14425.
9) L-Homocysteine => L-Methionine. Reaction R00946 or R04405. No gene is listed for this step.

## Methionine degradation (module M00035, partly present)
1) L-Methionine => S-Adenosyl-L-methionine. Orthophosphate + Diphosphate + S-Adenosyl-L-methionine <=> ATP + L-Methionine + H2O (R00177, EC 2.5.1.6). Catalysed by S-adenosylmethionine synthetase: C3V36_05405.
2) S-Adenosyl-L-methionine => S-Adenosyl-L-homocysteine. S-Adenosyl-L-methionine + DNA cytosine <=> S-Adenosyl-L-homocysteine + 5-Methylcytosine in DNA (R04858, EC 2.1.1.37). Catalysed by DNA (cytosine-5)-methyltransferase 1: C3V36_03020, C3V36_07700, C3V36_08020.
3) S-Adenosyl-L-homocysteine => L-Homocysteine. Reaction R00192. No gene is listed for this step.
4) L-Serine + L-Homocysteine => L-Cystathionine. Reaction R01290. No gene is listed for this step.

## Further reactions
5'-Methylthioadenosine => 5-Methylthio-D-ribose. 5'-Methylthioadenosine + H2O <=> Adenine + 5-Methylthio-D-ribose (R01401, EC 3.2.2.9). Catalysed by adenosylhomocysteine nucleosidase: C3V36_02780.
5'-Methylthioadenosine => S-Methyl-5-thio-D-ribose 1-phosphate. 5'-Methylthioadenosine + Orthophosphate <=> Adenine + S-Methyl-5-thio-D-ribose 1-phosphate (R01402, EC 2.4.2.28). Catalysed by purine-nucleoside/S-methyl-5'-thioadenosine phosphorylase / adenosine deaminase: pgeF (C3V36_10045).
S-Methyl-5-thio-D-ribose 1-phosphate <=> S-Methyl-5-thio-D-ribulose 1-phosphate (R04420, EC 5.3.1.23). Catalysed by methylthioribose-1-phosphate isomerase: C3V36_13055.
2-Hydroxy-3-keto-5-methylthiopentenyl-1-phosphate => 1,2-Dihydroxy-5-(methylthio)pent-1-en-3-one. 2-Hydroxy-3-keto-5-methylthiopentenyl-1-phosphate + H2O <=> 1,2-Dihydroxy-5-(methylthio)pent-1-en-3-one + Orthophosphate (R07394, EC 3.1.3.87). Catalysed by 2-hydroxy-3-keto-5-methylthiopentenyl-1-phosphate phosphatase: C3V36_02460.
S-Adenosyl-L-homocysteine => S-Ribosyl-L-homocysteine. S-Adenosyl-L-homocysteine + H2O <=> S-Ribosyl-L-homocysteine + Adenine (R00194, EC 3.2.2.9). Catalysed by adenosylhomocysteine nucleosidase: C3V36_02780.
Methanethiol => L-Methionine. O-Acetyl-L-homoserine + Methanethiol <=> L-Methionine + Acetate (R00651, EC 2.5.1.49). Catalysed by O-acetylhomoserine (thiol)-lyase: C3V36_04265.
5'-Methylthioadenosine => 5'-S-Methyl-5'-thioinosine. 5'-Methylthioadenosine + H2O <=> 5'-S-Methyl-5'-thioinosine + Ammonia (R09660, EC 3.5.4.31). Catalysed by 5-methylthioadenosine/S-adenosylhomocysteine deaminase: C3V36_13070.
S-Inosyl-L-homocysteine => S-Adenosyl-L-homocysteine. S-Adenosyl-L-homocysteine + H2O <=> S-Inosyl-L-homocysteine + Ammonia (R00193, EC 3.5.4.28). Catalysed by 5-methylthioadenosine/S-adenosylhomocysteine deaminase: C3V36_13070.
L-Homoserine => O-Acetyl-L-homoserine. Acetyl-CoA + L-Homoserine <=> CoA + O-Acetyl-L-homoserine (R01776, EC 2.3.1.31). Catalysed by homoserine O-succinyltransferase/O-acetyltransferase: C3V36_11520.
O-Acetyl-L-homoserine => L-Homocysteine. O-Acetyl-L-homoserine + Hydrogen sulfide <=> L-Homocysteine + Acetate (R01287, EC 2.5.1.49). Catalysed by O-acetylhomoserine (thiol)-lyase: C3V36_04265.
O-Acetyl-L-homoserine => L-Homocysteine. O-Acetyl-L-homoserine + Thiosulfate + Thioredoxin + H+ <=> L-Homocysteine + Sulfite + Thioredoxin disulfide + Acetate (R02026). Catalysed by O-acetylhomoserine (thiol)-lyase: C3V36_04265.
L-Cysteine <=> Pyruvate. L-Cysteine + H2O <=> Hydrogen sulfide + Pyruvate + Ammonia (R00782, EC 4.4.1.13). Catalysed by cysteine-S-conjugate beta-lyase: C3V36_14425.
3-Sulfino-L-alanine => 3-Sulfinylpyruvate. 3-Sulfino-L-alanine + 2-Oxoglutarate <=> 3-Sulfinylpyruvate + L-Glutamate (R02619, EC 2.6.1.1). Catalysed by aspartate aminotransferase: C3V36_00840; aspartate aminotransferase: C3V36_04485.
L-Cysteine <=> Mercaptopyruvate. L-Cysteine + 2-Oxoglutarate <=> Mercaptopyruvate + Glutamate (R00896, EC 2.6.1.1). Catalysed by aspartate aminotransferase: C3V36_00840; aspartate aminotransferase: C3V36_04485.
L-Cysteate <=> 3-Sulfopyruvate. L-Cysteate + 2-Oxoglutarate <=> 3-Sulfopyruvate + L-Glutamate (R02433, EC 2.6.1.1). Catalysed by aspartate aminotransferase: C3V36_00840; aspartate aminotransferase: C3V36_04485.
L-Cystine => Thiocysteine. L-Cystine + H2O <=> Pyruvate + Ammonia + Thiocysteine (R02408, EC 4.4.1.13). Catalysed by cysteine-S-conjugate beta-lyase: C3V36_14425.
L-Serine => Dehydroalanine. L-Serine <=> Dehydroalanine + H2O (R00590, EC 4.3.1.17). Catalysed by L-serine dehydratase: sdaAA (C3V36_12575), sdaAB (C3V36_12580).
O-Phospho-L-serine => L-Cysteine. O-Phospho-L-serine + Hydrogen sulfide <=> L-Cysteine + Orthophosphate (R07274, EC 2.5.1.47). Catalysed by cysteine synthase: cysK.

## Modules complete in this genome
Cysteine biosynthesis, serine => cysteine (M00021)
